One subsystem of Path2Models BMID000000140325, a genome-scale metabolic model of Ammonifex degensii (strain DSM 10501 / KC4): 36 reactions and 57 genes.
The model assigns no subsystems; reactions are grouped by the KEGG pathway of their KEGG reaction, so a group may be only a fragment of its pathway. Arrows are two-way because the pipeline did not curate directions.

reaction | equation | compartment | EC | gene rule | PMID
D-fructose-1,6-bisphosphate D-glyceraldehyde-3-phosphate-lyase (glycerone-phosphate-forming) | D-fructofuranose 1,6-bisphosphate(4-) <-> D-glyceraldehyde 3-phosphate + glycerone phosphate | intracellular | 4.1.2.13 | Adeg_0056 or Adeg_0665 or MetaCyc_GHG1_58_MONOMER | -
D-glyceraldehyde-3-phosphate:NAD+ oxidoreductase (phosphorylating) | H(+) + NADH(2-) + 3-phosphonato-D-glyceroyl phosphate(4-) <-> D-glyceraldehyde 3-phosphate + NAD(+) + phosphate | intracellular | 1.2.1.12, 1.2.1.13, 1.2.1.59 | Adeg_1617 or Adeg_1711 or MetaCyc_GHG1_1656_MONOMER or MetaCyc_GHG1_1754_MONOMER or MetaCyc_GHG1_1904_MONOMER | -
D-glyceraldehyde-3-phosphate aldose-ketose-isomerase | glycerone phosphate <-> D-glyceraldehyde 3-phosphate | intracellular | 5.3.1.1 | Adeg_1615 or MetaCyc_GHG1_1654_MONOMER | -
D-glyceraldehyde-3-phosphate:ferredoxin oxidoreductase | 2 H(+) + 3-phospho-D-glycerate + 2 reduced ferredoxin <-> 2 oxidized ferredoxin + H2O + D-glyceraldehyde 3-phosphate | intracellular | 1.2.7.5, 1.2.7.6 | Adeg_1006 or Adeg_1743 | -
D-glyceraldehyde-3-phosphate:NADP+ oxidoreductase (phosphorylating) | H(+) + 3-phosphonato-D-glyceroyl phosphate(4-) + NADPH <-> NADP(+) + D-glyceraldehyde 3-phosphate + phosphate | intracellular | 1.2.1.13, 1.2.1.59 | Adeg_1617 or Adeg_1711 or MetaCyc_GHG1_1656_MONOMER | -
D-glyceraldehyde 3-phosphate:NADP+ oxidoreductase | H2O + NADP(+) + D-glyceraldehyde 3-phosphate <-> 2 H(+) + 3-phospho-D-glycerate + NADPH | intracellular | 1.2.1.9 | Adeg_1006 or Adeg_1743 | -
2-Phospho-D-glycerate 2,3-phosphomutase | 3-phospho-D-glycerate <-> 2-phospho-D-glycerate | intracellular | 5.4.2.1, 5.4.2.4 | Adeg_0182 or Adeg_1600 or MetaCyc_GHG1_185_MONOMER or MetaCyc_GHG1_1638_MONOMER | -
2-phospho-D-glycerate hydro-lyase (phosphoenolpyruvate-forming) | H2O + phosphoenolpyruvate <-> 2-phospho-D-glycerate | intracellular | 4.2.1.11 | Adeg_1614 or MetaCyc_GHG1_1653_MONOMER | -
ATP:3-phospho-D-glycerate 1-phosphotransferase | 3-phosphonato-D-glyceroyl phosphate(4-) + ADP <-> 3-phospho-D-glycerate + ATP | intracellular | 2.7.2.3 | Adeg_1616 or MetaCyc_GHG1_1655_MONOMER | -
Ethanol:NADP+ oxidoreductase | H(+) + NADPH + acetaldehyde <-> ethanol + NADP(+) | intracellular | 1.1.1.1, 1.1.1.184, 1.1.1.191, 1.1.1.2, 1.1.1.21, 1.1.1.215, 1.1.1.263, 1.1.1.265, 1.1.1.283, 1.1.1.71, 1.1.1.72, 1.1.1.79, 1.1.1.91 | Adeg_1192 | -
ethanol:NAD+ oxidoreductase | H(+) + NADH(2-) + acetaldehyde <-> ethanol + NAD(+) | intracellular | 1.1.1.1, 1.1.1.6, 1.1.1.71, 1.1.1.78 | Adeg_1192 | -
ethanol:cytochrome c oxidoreductase | 2 H(+) + 2 ferrocytochrome c + acetaldehyde <-> 2 ferricytochrome c + ethanol | intracellular | 1.1.2.8 | Adeg_1192 | -
ethanol:cytochrome c oxidoreductase | 2 H(+) + 2 a reduced cytochrome cL + acetaldehyde <-> ethanol + 2 Cytochrome cL | intracellular | 1.1.2.7 | Adeg_1192 | -
(S)-Lactate:NAD+ oxidoreductase | H(+) + NADH(2-) + pyruvate <-> (S)-lactate + NAD(+) | intracellular | 1.1.1.27 | Adeg_1582 or MetaCyc_GHG1_1620_MONOMER | -
enzyme N6-(dihydrolipoyl)lysine:NAD+ oxidoreductase | H(+) + NADH(2-) + Enzyme N6-(lipoyl)lysine <-> dihydrolipoylprotein + NAD(+) | intracellular | 1.8.1.4 | Adeg_1383 or Adeg_1384 or Adeg_1385 or Adeg_1386 or Adeg_2122 or Adeg_2123 or Adeg_2124 or Adeg_2125 | -
pyruvate:ferredoxin 2-oxidoreductase (CoA-acetylating) | H(+) + CO(2) + reduced ferredoxin + acetyl-CoA(4-) <-> CoA + oxidized ferredoxin + pyruvate | intracellular | 1.2.7.-, 1.2.7.1 | MetaCyc_GHG1_168_MONOMER or MetaCyc_GHG1_1418_MONOMER or MetaCyc_GHG1_2175_MONOMER | -
ATP:pyruvate 2-O-phosphotransferase | pyruvate + ATP <-> H(+) + ADP + phosphoenolpyruvate | intracellular | 2.7.1.40 | Adeg_0440 or Adeg_2058 or Adeg_1730 or MetaCyc_GHG1_453_MONOMER | -
ATP:oxaloacetate carboxy-lyase (transphosphorylating;phosphoenolpyruvate-forming) | CO(2) + ADP + phosphoenolpyruvate <-> ATP + oxaloacetate | intracellular | 4.1.1.49 | - | -
pyruvate:thiamin diphosphate acetaldehydetransferase (decarboxylating) | H(+) + H(+) + pyruvate + Thiamine diphosphate <-> CO(2) + 2-Hydroxyethyl-ThPP | intracellular | 1.2.4.1, 2.2.1.6, 4.1.1.1 | Adeg_0223 or Adeg_0224 | -
ATP:D-fructose-6-phosphate 1-phosphotransferase | H(+) + D-fructofuranose 1,6-bisphosphate(4-) + ADP <-> ATP + beta-D-fructofuranose 6-phosphate(2-) | intracellular | 2.7.1.11 | Adeg_0439 or Adeg_1234 or Adeg_0665 or MetaCyc_GHG1_452_MONOMER or MetaCyc_GHG1_1268_MONOMER | -
D-Fructose-1,6-bisphosphate 1-phosphohydrolase | H2O + D-fructofuranose 1,6-bisphosphate(4-) <-> beta-D-fructofuranose 6-phosphate(2-) + phosphate | intracellular | 3.1.3.11 | Adeg_0665 or Adeg_0439 or Adeg_1234 or MetaCyc_GHG1_1869_MONOMER | -
alpha-D-Glucose 6-phosphate ketol-isomerase | beta-D-fructofuranose 6-phosphate(2-) <-> alpha-D-glucose 6-phosphate(2-) | intracellular | 5.3.1.9 | Adeg_1622 or MetaCyc_GHG1_1661_MONOMER | -
alpha-D-Glucose 1-phosphate 1,6-phosphomutase | alpha-D-glucose 6-phosphate(2-) <-> alpha-D-glucose 1-phosphate(2-) | intracellular | 5.4.2.10, 5.4.2.2, 5.4.2.5, 5.4.2.6, 5.4.2.8 | Adeg_0496 or MetaCyc_GHG1_2017_MONOMER | -
alpha-D-Glucose 6-phosphate ketol-isomerase | alpha-D-glucose 6-phosphate(2-) <-> beta-D-glucose 6-phosphate(2-) | intracellular | 5.1.3.15, 5.3.1.9 | Adeg_1622 | -
D-glucose-6-phosphate aldose-ketose-isomerase | beta-D-fructofuranose 6-phosphate(2-) <-> beta-D-glucose 6-phosphate(2-) | intracellular | 5.3.1.9 | Adeg_1622 or MetaCyc_GHG1_1661_MONOMER | -
ATP:beta-D-glucose 6-phosphotransferase | H(+) + beta-D-glucose 6-phosphate(2-) + ADP <-> beta-D-glucose + ATP | intracellular | 2.7.1.1, 2.7.1.2 | Adeg_1821 or MetaCyc_GHG1_1868_MONOMER | -
Polyphosphate:D-glucose 6-phosphotransferase | beta-D-glucose + an oligophosphate <-> an oligophosphate + beta-D-glucose 6-phosphate(2-) | intracellular | 2.7.1.63 | Adeg_1821 | -
Polyphosphate:D-glucose 6-phosphotransferase | an oligophosphate + alpha-D-glucose <-> an oligophosphate + alpha-D-glucose 6-phosphate(2-) | intracellular | 2.7.1.63 | Adeg_1821 | -
ATP:alpha-D-glucose 6-phosphotransferase | H(+) + alpha-D-glucose 6-phosphate(2-) + ADP <-> ATP + alpha-D-glucose | intracellular | 2.7.1.1, 2.7.1.2 | Adeg_1821 | -
alpha-D-Glucose 6-phosphate phosphohydrolase | H2O + alpha-D-glucose 6-phosphate(2-) <-> phosphate + alpha-D-glucose | intracellular | 3.1.3.9 | Adeg_1821 | -
ADP:D-glucose 6-phosphotransferase | H(+) + AMP + alpha-D-glucose 6-phosphate(2-) <-> ADP + alpha-D-glucose | intracellular | 2.7.1.147 | Adeg_1821 | -
D-glucose 1-epimerase | beta-D-glucose <-> alpha-D-glucose | intracellular | 5.1.3.3 | - | -
ADP:D-glucose 6-phosphotransferase | H(+) + AMP + beta-D-glucose 6-phosphate(2-) <-> beta-D-glucose + ADP | intracellular | 2.7.1.147 | Adeg_1821 | -
ADP:D-fructose-6-phosphate 1-phosphotransferase | H(+) + AMP + D-fructofuranose 1,6-bisphosphate(4-) <-> ADP + beta-D-fructofuranose 6-phosphate(2-) | intracellular | 2.7.1.146 | Adeg_0439 or Adeg_0665 or Adeg_1234 | -
Acetate:CoA ligase (AMP-forming) | diphosphate(3-) + AMP + acetyl-CoA(4-) <-> CoA + acetate + ATP | intracellular | 6.2.1.1 | Adeg_1846 or Adeg_1852 or Adeg_1854 or MetaCyc_GHG1_1743_MONOMER or MetaCyc_GHG1_1893_MONOMER or MetaCyc_GHG1_1899_MONOMER | -
Acetate:CoA ligase (ADP-forming) | CoA + acetate + ATP <-> acetyl-CoA(4-) + ADP + phosphate | intracellular | 6.2.1.13 | Adeg_1846 or Adeg_1852 or Adeg_1854 or MetaCyc_GHG1_1743_MONOMER or MetaCyc_GHG1_1893_MONOMER | -

Genes: Adeg_0056, Adeg_0665, MetaCyc_GHG1_58_MONOMER, Adeg_1192, Adeg_1582, MetaCyc_GHG1_1620_MONOMER, Adeg_0440, Adeg_2058, Adeg_1730, MetaCyc_GHG1_453_MONOMER, Adeg_1614, MetaCyc_GHG1_1653_MONOMER, Adeg_0182, Adeg_1600, MetaCyc_GHG1_185_MONOMER, MetaCyc_GHG1_1638_MONOMER, Adeg_1617, Adeg_1711, MetaCyc_GHG1_1656_MONOMER, MetaCyc_GHG1_1754_MONOMER, MetaCyc_GHG1_1904_MONOMER, Adeg_1615, MetaCyc_GHG1_1654_MONOMER, Adeg_0439, Adeg_1234, MetaCyc_GHG1_452_MONOMER, MetaCyc_GHG1_1268_MONOMER, MetaCyc_GHG1_1869_MONOMER, Adeg_1622, MetaCyc_GHG1_1661_MONOMER, Adeg_0496, MetaCyc_GHG1_2017_MONOMER, Adeg_1821, MetaCyc_GHG1_1868_MONOMER, Adeg_1616, MetaCyc_GHG1_1655_MONOMER, Adeg_1006, Adeg_1743, Adeg_1846, Adeg_1852, Adeg_1854, MetaCyc_GHG1_1743_MONOMER, MetaCyc_GHG1_1893_MONOMER, MetaCyc_GHG1_1899_MONOMER, Adeg_0223, Adeg_0224, Adeg_1383, Adeg_1384, Adeg_1385, Adeg_1386, Adeg_2122, Adeg_2123, Adeg_2124, Adeg_2125, MetaCyc_GHG1_168_MONOMER, MetaCyc_GHG1_1418_MONOMER, MetaCyc_GHG1_2175_MONOMER

Subsystem: Glycolysis / Gluconeogenesis